# Cardiolipin Biosynthesis CL(i-13:0/a-25:0/a-17:0/i-13:0) (SMP0056621, PW057539)

Organism: Homo sapiens
Category: Metabolite Pathway / Disease

## Summary
Cardiolipin (CL) is an important component of the inner mitochondrial membrane where it constitutes about 20% of the total lipid composition. It is essential for the optimal function of numerous enzymes that are involved in mitochondrial energy metabolism. (Wikipedia) Cardiolipin biosynthesis occurs mainly in the mitochondria, but there also exists an alternative synthesis route for CDP-diacylglycerol that takes place in the endoplasmic reticulum. This second route may supplement this pathway. All membrane-localized enzymes are coloured dark green in the image. First, dihydroxyacetone phosphate (or glycerone phosphate) from glycolysis is used by the cytosolic enzyme glycerol-3-phosphate dehydrogenase [NAD(+)] to synthesize sn-glycerol 3-phosphate. Second, the mitochondrial outer membrane enzyme glycerol-3-phosphate acyltransferase esterifies an acyl-group to the sn-1 position of sn-glycerol 3-phosphate to form 1-acyl-sn-glycerol 3-phosphate (lysophosphatidic acid or LPA). Third, the enzyme 1-acyl-sn-glycerol-3-phosphate acyltransferase converts LPA into phosphatidic acid (PA or 1,2-diacyl-sn-glycerol 3-phosphate) by esterifying an acyl-group to the sn-2 position of the glycerol backbone. PA is then transferred to the inner mitochondrial membrane to continue cardiolipin synthesis. Fourth, magnesium-dependent phosphatidate cytidylyltransferase catalyzes the conversion of PA into CDP-diacylglycerol. Fifth, CDP-diacylglycerol--glycerol-3-phosphate 3-phosphatidyltransferase synthesizes phosphatidylglycerophosphate (PGP). Sixth, phosphatidylglycerophosphatase and protein-tyrosine phosphatase dephosphorylates PGP to form phosphatidylglycerol (PG). Last, cardiolipin synthase catalyzes the synthesis of cardiolipin by transferring a phosphatidyl group from a second CDP-diacylglycerol to PG. It requires a divalent metal cation cofactor. Newly synthesized cardiolipins undergo remodeling, a process carried out by the enzyme tafazzin. A mutated tafazzin gene disrupts this post-synthetic remodeling and causes Barth syndrome (BTHS), an X-linked human disease (PMID: 16973164). BTHS patients seem to lack acyl specificity and consequently, many potential cardiolipin species can exist (PMID: 16226238).

## Steps
1. NADH + Dihydroxyacetone phosphate + Hydrogen Ion => NAD + Glycerol 3-phosphate; enzyme: Glycerol-3-phosphate dehydrogenase [NAD(+)], cytoplasmic (GPD1)
2. Isotridecanoyl-CoA + Glycerol 3-phosphate => Coenzyme A + LPA(i-13:0/0:0); enzyme: Glycerol-3-phosphate acyltransferase 1, mitochondrial (GPAM)
3. LPA(i-13:0/0:0) + Anteisopentacosanoyl-CoA => Coenzyme A + PA(i-13:0/a-25:0); enzyme: 1-acyl-sn-glycerol-3-phosphate acyltransferase epsilon (AGPAT5)
4. Cytidine triphosphate + PA(i-13:0/a-25:0) => CDP-DG(i-13:0/a-25:0) + Pyrophosphate; enzyme: Phosphatidate cytidylyltransferase 2 (CDS2); EC 2.7.7.41
5. CDP-DG(i-13:0/a-25:0) + Glycerol 3-phosphate => Cytidine monophosphate + PGP(i-13:0/a-25:0); enzyme: CDP-diacylglycerol--glycerol-3-phosphate 3-phosphatidyltransferase, mitochondrial (PGS1); EC 2.7.8.5
6. Water + PGP(i-13:0/a-25:0) => PG(i-13:0/a-25:0) + Phosphate; enzyme: Phosphatidylglycerophosphatase and protein-tyrosine phosphatase 1 (PTPMT1)
7. PG(i-13:0/a-25:0) + CDP-DG(a-17:0/i-13:0) => Cytidine monophosphate + CL(i-13:0/a-25:0/a-17:0/i-13:0); enzyme: Cardiolipin synthase (CRLS1)

## Linked pathways
Glycolysis via Dihydroxyacetone phosphate

## Proteins
Phosphatidate cytidylyltransferase 2 (CDS2, O95674); Cardiolipin synthase (CRLS1, Q9UJA2); CDP-diacylglycerol--glycerol-3-phosphate 3-phosphatidyltransferase, mitochondrial (PGS1, Q32NB8); Glycerol-3-phosphate acyltransferase 1, mitochondrial (GPAM, Q9HCL2); Glycerol-3-phosphate dehydrogenase [NAD(+)], cytoplasmic (GPD1, P21695); Phosphatidylglycerophosphatase and protein-tyrosine phosphatase 1 (PTPMT1, Q8WUK0); 1-acyl-sn-glycerol-3-phosphate acyltransferase epsilon (AGPAT5, Q9NUQ2)

## Metabolites
Anteisopentacosanoyl-CoA; CDP-DG(a-17:0/i-13:0); CDP-DG(i-13:0/a-25:0); CL(i-13:0/a-25:0/a-17:0/i-13:0); Coenzyme A; Cytidine monophosphate; Cytidine triphosphate; Dihydroxyacetone phosphate; Glycerol 3-phosphate; Hydrogen Ion; Isotridecanoyl-CoA; LPA(i-13:0/0:0); NAD; NADH; PA(i-13:0/a-25:0); PG(i-13:0/a-25:0); PGP(i-13:0/a-25:0); Phosphate; Pyrophosphate; Water

## References
PMID 16678169, PMID 21173190, PMID 22409430, PMID 18238778, PMID 16460752, PMID 24549054, PMID 7772607, PMID 14702039, PMID 17974005